S46_minglc_871_04-11-2021 (andreas-wagner-uzh/community-assembly-2022): Tropane, piperidine and pyridine alkaloid biosynthesis
Organism: an organism or community that the file does not name
4 reactions.
The model file names no subsystems; reactions are grouped by the subsystem or pathway that their identifiers have in BiGG, VMH, KEGG or MetaCyc, so a group may be only a fragment of its pathway.

1. R08430
   Benzoyl-CoA + Methyl ecgonine ⇌ CoA + Cocaine  (cytosol)

2. rxn12064
   L-Pipecolate → 2 H+ + delta1-Piperideine-6-L-carboxylate  (cytosol)

3. L-Lysine:NAD+ 6-oxidoreductase (deaminating)
   H2O + NAD + L-Lysine ⇌ NADH + NH3 + H+ + Allysine  (cytosol)

4. Putrescine:putrescine 4-aminobutyltransferase (ammonia-forming)
   2 Putrescine → NH3 + Homospermidine  (cytosol)